A KEGG organism pathway
Organism: Buchnera aphidicola Ua (Uroleucon ambrosiae) (Prokaryotes > Bacteria > Enterobacteria > Buchnera)
Projected from a reference pathway through KEGG orthologs, so not all of it need apply to this organism.

Genes:
  fliE (BUAMB_068): flagellar hook-basal body complex protein FliE [K02408]
  fliF (BUAMB_069): flagellar MS-ring protein [K02409]
  fliG (BUAMB_070): flagellar motor switch protein FliG [K02410]
  fliH (BUAMB_071): flagellar assembly protein FliH [K02411]
  fliI (BUAMB_072): flagellum-specific ATP synthase [K02412; EC 7.4.2.8]
  fliK (BUAMB_074): flagellar hook-length control protein [K02414]
  fliM (BUAMB_075): flagellar motor switch protein FliM [K02416]
  fliN (BUAMB_076): flagellar motor switch protein FliN [K02417]
  fliP (BUAMB_077): type III secretion system protein [K02419]
  fliQ (BUAMB_078): flagellar biosynthetic protein FliQ [K02420]
  fliR (BUAMB_079): flagellar biosynthetic protein FliR [K02421]
  flhA (BUAMB_224): flagellar biosynthesis protein FlhA [K02400]
  flhB (BUAMB_223): flagellar biosynthesis protein FlhB [K02401]
  flgA (BUAMB_315): flagella basal-body P-ring formation protein FlgA precursor [K02386]
  flgB (BUAMB_316): flagellar basal-body rod protein FlgB [K02387]
  flgC (BUAMB_317): flagellar basal-body rod protein FlgC [K02388]
  flgD (BUAMB_318): basal-body rod modification protein FlgD [K02389]
  flgE (BUAMB_319): flagellar hook protein FlgE [K02390]
  flgF (BUAMB_320): flagellar basal body rod protein FlgF [K02391]
  flgG (BUAMB_321): flagellar basal body rod protein FlgG [K02392]
  flgH (BUAMB_322): flagellar basal body L-ring protein [K02393]
  flgI (BUAMB_323): flagellar basal body P-ring protein [K02394]
  flgJ (BUAMB_324): flagellar protein FlgJ [K02395]
  flgK (BUAMB_325): flagellar hook-associated protein 1 [K02396]
  flgN (BUAMB_314): flagella synthesis protein FlgN [K02399]
  rpoD (BUAMB_051): RNA polymerase sigma factor RpoD [K03086]

The pathway described above: Flagellar assembly - Buchnera aphidicola Ua (Uroleucon ambrosiae)
KEGG pathway buh02040
Class: Cellular Processes > Cell motility

Related pathways:
  Bacterial chemotaxis; Bacterial secretion system
